One subsystem of Carnobacterium_maltaromaticum_S41_bc36__testmultiplegenomes.RAST.fbamodel (TheMEMOLab/SalmonMicrobialGenomeAtlas_SMGA), a genome-scale metabolic model of Carnobacterium maltaromaticum: 121 reactions and 249 genes (part 1 of 2).
The model file names no subsystems; reactions are grouped by the subsystem or pathway that their identifiers have in BiGG, VMH, KEGG or MetaCyc, so a group may be only a fragment of its pathway.

1. hydrogenase (ubiquinone-8: 2 protons) (periplasm), EC 1.18.99.1
   2 H+ [cytosol_0] + H2 [cytosol_0] + Ubiquinone-8 [cytosol_0] → 2 H+ [extracellular_0] + Ubiquinol-8 [cytosol_0]
   Genes: Carnobacterium_maltaromaticum_S41_bc36__testmultiplegenomes.RAST.CDS.1047

2. Ammonia transport via diffusion
   NH3 [extracellular_0] ⇌ NH3 [cytosol_0]
   Genes: Carnobacterium_maltaromaticum_S41_bc36__testmultiplegenomes.RAST.CDS.2607

3. phosphate transporting ATPase, EC 3.6.3.27, 3.A.1.7.-, 7.3.2.1
   H2O [cytosol_0] + ATP [cytosol_0] + Phosphate [extracellular_0] → ADP [cytosol_0] + 2 Phosphate [cytosol_0] + H+ [cytosol_0]
   Genes: (Carnobacterium_maltaromaticum_S41_bc36__testmultiplegenomes.RAST.CDS.3017 or Carnobacterium_maltaromaticum_S41_bc36__testmultiplegenomes.RAST.CDS.3018 or Carnobacterium_maltaromaticum_S41_bc36__testmultiplegenomes.RAST.CDS.3019 or Carnobacterium_maltaromaticum_S41_bc36__testmultiplegenomes.RAST.CDS.3016) or Carnobacterium_maltaromaticum_S41_bc36__testmultiplegenomes.RAST.CDS.3015 or (Carnobacterium_maltaromaticum_S41_bc36__testmultiplegenomes.RAST.CDS.3010 or Carnobacterium_maltaromaticum_S41_bc36__testmultiplegenomes.RAST.CDS.3009) or (Carnobacterium_maltaromaticum_S41_bc36__testmultiplegenomes.RAST.CDS.171 or Carnobacterium_maltaromaticum_S41_bc36__testmultiplegenomes.RAST.CDS.172 or Carnobacterium_maltaromaticum_S41_bc36__testmultiplegenomes.RAST.CDS.2271 or Carnobacterium_maltaromaticum_S41_bc36__testmultiplegenomes.RAST.CDS.746 or Carnobacterium_maltaromaticum_S41_bc36__testmultiplegenomes.RAST.CDS.168 or Carnobacterium_maltaromaticum_S41_bc36__testmultiplegenomes.RAST.CDS.3409 or Carnobacterium_maltaromaticum_S41_bc36__testmultiplegenomes.RAST.CDS.3398 or Carnobacterium_maltaromaticum_S41_bc36__testmultiplegenomes.RAST.CDS.3607 or Carnobacterium_maltaromaticum_S41_bc36__testmultiplegenomes.RAST.CDS.1121 or Carnobacterium_maltaromaticum_S41_bc36__testmultiplegenomes.RAST.CDS.3344 or Carnobacterium_maltaromaticum_S41_bc36__testmultiplegenomes.RAST.CDS.968 or Carnobacterium_maltaromaticum_S41_bc36__testmultiplegenomes.RAST.CDS.4006) or (Carnobacterium_maltaromaticum_S41_bc36__testmultiplegenomes.RAST.CDS.3014 or Carnobacterium_maltaromaticum_S41_bc36__testmultiplegenomes.RAST.CDS.3013)

4. D glucose transport via PEP Pyr PTS
   D-Glucose [extracellular_0] + Phosphoenolpyruvate [cytosol_0] → Pyruvate [cytosol_0] + D-glucose-6-phosphate [cytosol_0]
   Genes: Carnobacterium_maltaromaticum_S41_bc36__testmultiplegenomes.RAST.CDS.2658 or (Carnobacterium_maltaromaticum_S41_bc36__testmultiplegenomes.RAST.CDS.430 or Carnobacterium_maltaromaticum_S41_bc36__testmultiplegenomes.RAST.CDS.432 or Carnobacterium_maltaromaticum_S41_bc36__testmultiplegenomes.RAST.CDS.431) or (Carnobacterium_maltaromaticum_S41_bc36__testmultiplegenomes.RAST.CDS.3509 or Carnobacterium_maltaromaticum_S41_bc36__testmultiplegenomes.RAST.CDS.265 or Carnobacterium_maltaromaticum_S41_bc36__testmultiplegenomes.RAST.CDS.868 or Carnobacterium_maltaromaticum_S41_bc36__testmultiplegenomes.RAST.CDS.84) or Carnobacterium_maltaromaticum_S41_bc36__testmultiplegenomes.RAST.CDS.2659 or (Carnobacterium_maltaromaticum_S41_bc36__testmultiplegenomes.RAST.CDS.431 or Carnobacterium_maltaromaticum_S41_bc36__testmultiplegenomes.RAST.CDS.430 or Carnobacterium_maltaromaticum_S41_bc36__testmultiplegenomes.RAST.CDS.432)

5. salicin transport via PEP:Pyr PTS
   Phosphoenolpyruvate [cytosol_0] + Salicin [extracellular_0] ⇌ Pyruvate [cytosol_0] + Salicin-6P [cytosol_0]
   Genes: Carnobacterium_maltaromaticum_S41_bc36__testmultiplegenomes.RAST.CDS.3271 and Carnobacterium_maltaromaticum_S41_bc36__testmultiplegenomes.RAST.CDS.2658

6. D-glucosamine transport via PEP:Pyr PTS
   Phosphoenolpyruvate [cytosol_0] + GLUM [extracellular_0] ⇌ Pyruvate [cytosol_0] + D-Glucosamine phosphate [cytosol_0]
   Genes: Carnobacterium_maltaromaticum_S41_bc36__testmultiplegenomes.RAST.CDS.2658

7. D-fructose transport via PEP:Pyr PTS
   Phosphoenolpyruvate [cytosol_0] + D-Fructose [extracellular_0] ⇌ Pyruvate [cytosol_0] + D-fructose-1-phosphate [cytosol_0]
   Genes: (Carnobacterium_maltaromaticum_S41_bc36__testmultiplegenomes.RAST.CDS.2267 or Carnobacterium_maltaromaticum_S41_bc36__testmultiplegenomes.RAST.CDS.2268) or Carnobacterium_maltaromaticum_S41_bc36__testmultiplegenomes.RAST.CDS.2658 or (Carnobacterium_maltaromaticum_S41_bc36__testmultiplegenomes.RAST.CDS.2267 or Carnobacterium_maltaromaticum_S41_bc36__testmultiplegenomes.RAST.CDS.2268) or (Carnobacterium_maltaromaticum_S41_bc36__testmultiplegenomes.RAST.CDS.2268 or Carnobacterium_maltaromaticum_S41_bc36__testmultiplegenomes.RAST.CDS.2267)

8. mannitol transport via PEP:Pyr PTS
   Phosphoenolpyruvate [cytosol_0] + D-Mannitol [extracellular_0] ⇌ Pyruvate [cytosol_0] + D-mannitol-1-phosphate [cytosol_0]
   Genes: Carnobacterium_maltaromaticum_S41_bc36__testmultiplegenomes.RAST.CDS.2658 or (Carnobacterium_maltaromaticum_S41_bc36__testmultiplegenomes.RAST.CDS.2077 or Carnobacterium_maltaromaticum_S41_bc36__testmultiplegenomes.RAST.CDS.290 or Carnobacterium_maltaromaticum_S41_bc36__testmultiplegenomes.RAST.CDS.2076 or Carnobacterium_maltaromaticum_S41_bc36__testmultiplegenomes.RAST.CDS.289 or Carnobacterium_maltaromaticum_S41_bc36__testmultiplegenomes.RAST.CDS.2075 or Carnobacterium_maltaromaticum_S41_bc36__testmultiplegenomes.RAST.CDS.291) or (Carnobacterium_maltaromaticum_S41_bc36__testmultiplegenomes.RAST.CDS.289 or Carnobacterium_maltaromaticum_S41_bc36__testmultiplegenomes.RAST.CDS.2075 or Carnobacterium_maltaromaticum_S41_bc36__testmultiplegenomes.RAST.CDS.2076 or Carnobacterium_maltaromaticum_S41_bc36__testmultiplegenomes.RAST.CDS.291 or Carnobacterium_maltaromaticum_S41_bc36__testmultiplegenomes.RAST.CDS.2077 or Carnobacterium_maltaromaticum_S41_bc36__testmultiplegenomes.RAST.CDS.290) or Carnobacterium_maltaromaticum_S41_bc36__testmultiplegenomes.RAST.CDS.2072

9. maltose transport via PEP:Pyr PTS
   Phosphoenolpyruvate [cytosol_0] + Maltose [extracellular_0] ⇌ Pyruvate [cytosol_0] + maltose-6-phosphate [cytosol_0]
   Genes: Carnobacterium_maltaromaticum_S41_bc36__testmultiplegenomes.RAST.CDS.2658 or (Carnobacterium_maltaromaticum_S41_bc36__testmultiplegenomes.RAST.CDS.432 or Carnobacterium_maltaromaticum_S41_bc36__testmultiplegenomes.RAST.CDS.431 or Carnobacterium_maltaromaticum_S41_bc36__testmultiplegenomes.RAST.CDS.430) or (Carnobacterium_maltaromaticum_S41_bc36__testmultiplegenomes.RAST.CDS.863 or Carnobacterium_maltaromaticum_S41_bc36__testmultiplegenomes.RAST.CDS.864 or Carnobacterium_maltaromaticum_S41_bc36__testmultiplegenomes.RAST.CDS.862) or (Carnobacterium_maltaromaticum_S41_bc36__testmultiplegenomes.RAST.CDS.864 or Carnobacterium_maltaromaticum_S41_bc36__testmultiplegenomes.RAST.CDS.863 or Carnobacterium_maltaromaticum_S41_bc36__testmultiplegenomes.RAST.CDS.862) or (Carnobacterium_maltaromaticum_S41_bc36__testmultiplegenomes.RAST.CDS.430 or Carnobacterium_maltaromaticum_S41_bc36__testmultiplegenomes.RAST.CDS.431 or Carnobacterium_maltaromaticum_S41_bc36__testmultiplegenomes.RAST.CDS.432)

10. sucrose transport via PEP:Pyr PTS
   Phosphoenolpyruvate [cytosol_0] + Sucrose [extracellular_0] ⇌ Pyruvate [cytosol_0] + 6-Phosphosucrose [cytosol_0]
   Genes: Carnobacterium_maltaromaticum_S41_bc36__testmultiplegenomes.RAST.CDS.584 or Carnobacterium_maltaromaticum_S41_bc36__testmultiplegenomes.RAST.CDS.584 or Carnobacterium_maltaromaticum_S41_bc36__testmultiplegenomes.RAST.CDS.2658

11. Galactitol transport via PEP:Pyr PTS
   Phosphoenolpyruvate [cytosol_0] + Dulcose [extracellular_0] ⇌ Pyruvate [cytosol_0] + Galactitol 1-phosphate [cytosol_0]
   Genes: (Carnobacterium_maltaromaticum_S41_bc36__testmultiplegenomes.RAST.CDS.136 and Carnobacterium_maltaromaticum_S41_bc36__testmultiplegenomes.RAST.CDS.2658) or Carnobacterium_maltaromaticum_S41_bc36__testmultiplegenomes.RAST.CDS.137 or Carnobacterium_maltaromaticum_S41_bc36__testmultiplegenomes.RAST.CDS.138

12. N-Acetyl-D-glucosamine transport via PEP:Pyr PTS
   Phosphoenolpyruvate [cytosol_0] + N-Acetyl-D-glucosamine [extracellular_0] ⇌ Pyruvate [cytosol_0] + N-Acetyl-D-glucosamine 6-phosphate [cytosol_0]
   Genes: Carnobacterium_maltaromaticum_S41_bc36__testmultiplegenomes.RAST.CDS.2658

13. arbutin transport via PEP:Pyr PTS
   Phosphoenolpyruvate [cytosol_0] + Ursin [extracellular_0] ⇌ Pyruvate [cytosol_0] + Arbutin-6P [cytosol_0]
   Genes: Carnobacterium_maltaromaticum_S41_bc36__testmultiplegenomes.RAST.CDS.2658 and Carnobacterium_maltaromaticum_S41_bc36__testmultiplegenomes.RAST.CDS.3271

14. Fructose transport via PEP:Pyr PTS (f6p generating) (periplasm)
   Phosphoenolpyruvate [cytosol_0] + D-Fructose [extracellular_0] ⇌ Pyruvate [cytosol_0] + D-fructose-6-phosphate [cytosol_0]
   Genes: Carnobacterium_maltaromaticum_S41_bc36__testmultiplegenomes.RAST.CDS.4211

15. D-sorbitol transport via PEP:Pyr PTS (periplasm)
   Phosphoenolpyruvate [cytosol_0] + Sorbitol [extracellular_0] ⇌ Pyruvate [cytosol_0] + Sorbitol 6-phosphate [cytosol_0]
   Genes: Carnobacterium_maltaromaticum_S41_bc36__testmultiplegenomes.RAST.CDS.2658 or Carnobacterium_maltaromaticum_S41_bc36__testmultiplegenomes.RAST.CDS.907

16. D-mannose transport via PEP:Pyr PTS
   Phosphoenolpyruvate [cytosol_0] + D-Mannose [extracellular_0] ⇌ Pyruvate [cytosol_0] + D-mannose-6-phosphate [cytosol_0]
   Genes: (Carnobacterium_maltaromaticum_S41_bc36__testmultiplegenomes.RAST.CDS.129 or Carnobacterium_maltaromaticum_S41_bc36__testmultiplegenomes.RAST.CDS.130 or Carnobacterium_maltaromaticum_S41_bc36__testmultiplegenomes.RAST.CDS.1156 or Carnobacterium_maltaromaticum_S41_bc36__testmultiplegenomes.RAST.CDS.4292) or Carnobacterium_maltaromaticum_S41_bc36__testmultiplegenomes.RAST.CDS.2658 or Carnobacterium_maltaromaticum_S41_bc36__testmultiplegenomes.RAST.CDS.4289 or (Carnobacterium_maltaromaticum_S41_bc36__testmultiplegenomes.RAST.CDS.126 or Carnobacterium_maltaromaticum_S41_bc36__testmultiplegenomes.RAST.CDS.1150 or Carnobacterium_maltaromaticum_S41_bc36__testmultiplegenomes.RAST.CDS.127) or (Carnobacterium_maltaromaticum_S41_bc36__testmultiplegenomes.RAST.CDS.4290 or Carnobacterium_maltaromaticum_S41_bc36__testmultiplegenomes.RAST.CDS.127 or Carnobacterium_maltaromaticum_S41_bc36__testmultiplegenomes.RAST.CDS.126 or Carnobacterium_maltaromaticum_S41_bc36__testmultiplegenomes.RAST.CDS.1153) or (Carnobacterium_maltaromaticum_S41_bc36__testmultiplegenomes.RAST.CDS.1155 or Carnobacterium_maltaromaticum_S41_bc36__testmultiplegenomes.RAST.CDS.4291 or Carnobacterium_maltaromaticum_S41_bc36__testmultiplegenomes.RAST.CDS.128 or Carnobacterium_maltaromaticum_S41_bc36__testmultiplegenomes.RAST.CDS.1154) or Carnobacterium_maltaromaticum_S41_bc36__testmultiplegenomes.RAST.CDS.4211

17. trehalose transport via PEP:Pyr PTS
   Phosphoenolpyruvate [cytosol_0] + TRHL [extracellular_0] ⇌ Pyruvate [cytosol_0] + Trehalose 6-phosphate [cytosol_0]
   Genes: (Carnobacterium_maltaromaticum_S41_bc36__testmultiplegenomes.RAST.CDS.4168 or Carnobacterium_maltaromaticum_S41_bc36__testmultiplegenomes.RAST.CDS.4169) or (Carnobacterium_maltaromaticum_S41_bc36__testmultiplegenomes.RAST.CDS.4168 or Carnobacterium_maltaromaticum_S41_bc36__testmultiplegenomes.RAST.CDS.4169) or Carnobacterium_maltaromaticum_S41_bc36__testmultiplegenomes.RAST.CDS.2658

18. cellobiose transport via PEP:Pyr PTS
   Phosphoenolpyruvate [cytosol_0] + CELB [extracellular_0] ⇌ Pyruvate [cytosol_0] + cellobiose 6-phoshate [cytosol_0]
   Genes: (Carnobacterium_maltaromaticum_S41_bc36__testmultiplegenomes.RAST.CDS.3211 or Carnobacterium_maltaromaticum_S41_bc36__testmultiplegenomes.RAST.CDS.3669 or Carnobacterium_maltaromaticum_S41_bc36__testmultiplegenomes.RAST.CDS.2851 or Carnobacterium_maltaromaticum_S41_bc36__testmultiplegenomes.RAST.CDS.2853 or Carnobacterium_maltaromaticum_S41_bc36__testmultiplegenomes.RAST.CDS.3742 or Carnobacterium_maltaromaticum_S41_bc36__testmultiplegenomes.RAST.CDS.2852 or Carnobacterium_maltaromaticum_S41_bc36__testmultiplegenomes.RAST.CDS.215 or Carnobacterium_maltaromaticum_S41_bc36__testmultiplegenomes.RAST.CDS.3517) or Carnobacterium_maltaromaticum_S41_bc36__testmultiplegenomes.RAST.CDS.3518 or (Carnobacterium_maltaromaticum_S41_bc36__testmultiplegenomes.RAST.CDS.156 or Carnobacterium_maltaromaticum_S41_bc36__testmultiplegenomes.RAST.CDS.3380 or Carnobacterium_maltaromaticum_S41_bc36__testmultiplegenomes.RAST.CDS.3381 or Carnobacterium_maltaromaticum_S41_bc36__testmultiplegenomes.RAST.CDS.3515 or Carnobacterium_maltaromaticum_S41_bc36__testmultiplegenomes.RAST.CDS.213 or Carnobacterium_maltaromaticum_S41_bc36__testmultiplegenomes.RAST.CDS.3404 or Carnobacterium_maltaromaticum_S41_bc36__testmultiplegenomes.RAST.CDS.1171 or Carnobacterium_maltaromaticum_S41_bc36__testmultiplegenomes.RAST.CDS.3210 or Carnobacterium_maltaromaticum_S41_bc36__testmultiplegenomes.RAST.CDS.3839 or Carnobacterium_maltaromaticum_S41_bc36__testmultiplegenomes.RAST.CDS.856 or Carnobacterium_maltaromaticum_S41_bc36__testmultiplegenomes.RAST.CDS.3516 or Carnobacterium_maltaromaticum_S41_bc36__testmultiplegenomes.RAST.CDS.2854 or Carnobacterium_maltaromaticum_S41_bc36__testmultiplegenomes.RAST.CDS.767 or Carnobacterium_maltaromaticum_S41_bc36__testmultiplegenomes.RAST.CDS.3660 or Carnobacterium_maltaromaticum_S41_bc36__testmultiplegenomes.RAST.CDS.1525 or Carnobacterium_maltaromaticum_S41_bc36__testmultiplegenomes.RAST.CDS.857 or Carnobacterium_maltaromaticum_S41_bc36__testmultiplegenomes.RAST.CDS.3668 or Carnobacterium_maltaromaticum_S41_bc36__testmultiplegenomes.RAST.CDS.3366 or Carnobacterium_maltaromaticum_S41_bc36__testmultiplegenomes.RAST.CDS.3740 or Carnobacterium_maltaromaticum_S41_bc36__testmultiplegenomes.RAST.CDS.3379 or Carnobacterium_maltaromaticum_S41_bc36__testmultiplegenomes.RAST.CDS.3741 or Carnobacterium_maltaromaticum_S41_bc36__testmultiplegenomes.RAST.CDS.1172) or (Carnobacterium_maltaromaticum_S41_bc36__testmultiplegenomes.RAST.CDS.3119 or Carnobacterium_maltaromaticum_S41_bc36__testmultiplegenomes.RAST.CDS.2850 or Carnobacterium_maltaromaticum_S41_bc36__testmultiplegenomes.RAST.CDS.772)

19. N-acetylmuramate transport via PEP:Pyr PTS (periplasm)
   Phosphoenolpyruvate [cytosol_0] + N-Acetylmuramate [extracellular_0] ⇌ Pyruvate [cytosol_0] + MurNAc 6-phosphate [cytosol_0]
   Genes: (Carnobacterium_maltaromaticum_S41_bc36__testmultiplegenomes.RAST.CDS.827 or Carnobacterium_maltaromaticum_S41_bc36__testmultiplegenomes.RAST.CDS.825 or Carnobacterium_maltaromaticum_S41_bc36__testmultiplegenomes.RAST.CDS.826) or (Carnobacterium_maltaromaticum_S41_bc36__testmultiplegenomes.RAST.CDS.826 or Carnobacterium_maltaromaticum_S41_bc36__testmultiplegenomes.RAST.CDS.825 or Carnobacterium_maltaromaticum_S41_bc36__testmultiplegenomes.RAST.CDS.827)

20. sulfate transport in via proton symport, EC 2.A.53.-.-
   Sulfate [extracellular_0] + H+ [extracellular_0] ⇌ Sulfate [cytosol_0] + H+ [cytosol_0]
   Genes: Carnobacterium_maltaromaticum_S41_bc36__testmultiplegenomes.RAST.CDS.1881

21. O2 transport via diffusion
   O2 [extracellular_0] → O2 [cytosol_0]
   Genes: unknown gene

22. CO2 transporter via diffusion
   CO2 [extracellular_0] ⇌ CO2 [cytosol_0]
   Genes: unknown gene

23. Methane Transport
   Methane [extracellular_0] ⇌ Methane [cytosol_0]
   Genes: unknown gene

24. Proton sodium antiport
   2 H+ [cytosol_0] + Na+ [extracellular_0] ⇌ 2 H+ [extracellular_0] + Na+ [cytosol_0]
   Genes: (Carnobacterium_maltaromaticum_S41_bc36__testmultiplegenomes.RAST.CDS.455 or Carnobacterium_maltaromaticum_S41_bc36__testmultiplegenomes.RAST.CDS.2698 or Carnobacterium_maltaromaticum_S41_bc36__testmultiplegenomes.RAST.CDS.3624 or Carnobacterium_maltaromaticum_S41_bc36__testmultiplegenomes.RAST.CDS.456 or Carnobacterium_maltaromaticum_S41_bc36__testmultiplegenomes.RAST.CDS.2411) or (Carnobacterium_maltaromaticum_S41_bc36__testmultiplegenomes.RAST.CDS.2698 or Carnobacterium_maltaromaticum_S41_bc36__testmultiplegenomes.RAST.CDS.455 or Carnobacterium_maltaromaticum_S41_bc36__testmultiplegenomes.RAST.CDS.3624 or Carnobacterium_maltaromaticum_S41_bc36__testmultiplegenomes.RAST.CDS.456 or Carnobacterium_maltaromaticum_S41_bc36__testmultiplegenomes.RAST.CDS.2411) or (Carnobacterium_maltaromaticum_S41_bc36__testmultiplegenomes.RAST.CDS.740 or Carnobacterium_maltaromaticum_S41_bc36__testmultiplegenomes.RAST.CDS.741 or Carnobacterium_maltaromaticum_S41_bc36__testmultiplegenomes.RAST.CDS.742 or Carnobacterium_maltaromaticum_S41_bc36__testmultiplegenomes.RAST.CDS.743) or Carnobacterium_maltaromaticum_S41_bc36__testmultiplegenomes.RAST.CDS.4109 or Carnobacterium_maltaromaticum_S41_bc36__testmultiplegenomes.RAST.CDS.4110 or (Carnobacterium_maltaromaticum_S41_bc36__testmultiplegenomes.RAST.CDS.4107 or Carnobacterium_maltaromaticum_S41_bc36__testmultiplegenomes.RAST.CDS.4108) or (Carnobacterium_maltaromaticum_S41_bc36__testmultiplegenomes.RAST.CDS.753 or Carnobacterium_maltaromaticum_S41_bc36__testmultiplegenomes.RAST.CDS.754) or (Carnobacterium_maltaromaticum_S41_bc36__testmultiplegenomes.RAST.CDS.1370 or Carnobacterium_maltaromaticum_S41_bc36__testmultiplegenomes.RAST.CDS.234) or Carnobacterium_maltaromaticum_S41_bc36__testmultiplegenomes.RAST.CDS.3129 or Carnobacterium_maltaromaticum_S41_bc36__testmultiplegenomes.RAST.CDS.1668 or Carnobacterium_maltaromaticum_S41_bc36__testmultiplegenomes.RAST.CDS.1670 or Carnobacterium_maltaromaticum_S41_bc36__testmultiplegenomes.RAST.CDS.3645

25. hydrogen transport via diffusion (extracellular to periplasm)
   H2 [cytosol_0] ⇌ H2 [extracellular_0]
   Genes: unknown gene

26. H2Ot5
   H2O [extracellular_0] ⇌ H2O [cytosol_0]
   Genes: Carnobacterium_maltaromaticum_S41_bc36__testmultiplegenomes.RAST.CDS.443

27. ethanol transport via diffusion (extracellular to periplasm)
   Ethanol [cytosol_0] → Ethanol [extracellular_0]
   Genes: unknown gene

28. Urea transport via facilitate diffusion
   Urea [extracellular_0] ⇌ Urea [cytosol_0]
   Genes: Carnobacterium_maltaromaticum_S41_bc36__testmultiplegenomes.RAST.CDS.1096

29. L-methionine R-oxide transport via ABC system
   H2O [cytosol_0] + ATP [cytosol_0] + L-methionine R-oxide [extracellular_0] → ADP [cytosol_0] + Phosphate [cytosol_0] + H+ [cytosol_0] + L-methionine R-oxide [cytosol_0]
   Genes: (Carnobacterium_maltaromaticum_S41_bc36__testmultiplegenomes.RAST.CDS.3229 or Carnobacterium_maltaromaticum_S41_bc36__testmultiplegenomes.RAST.CDS.1119 or Carnobacterium_maltaromaticum_S41_bc36__testmultiplegenomes.RAST.CDS.1120 or Carnobacterium_maltaromaticum_S41_bc36__testmultiplegenomes.RAST.CDS.202 or Carnobacterium_maltaromaticum_S41_bc36__testmultiplegenomes.RAST.CDS.3230) and (Carnobacterium_maltaromaticum_S41_bc36__testmultiplegenomes.RAST.CDS.1117 or Carnobacterium_maltaromaticum_S41_bc36__testmultiplegenomes.RAST.CDS.3228 or Carnobacterium_maltaromaticum_S41_bc36__testmultiplegenomes.RAST.CDS.1118)

30. Lead (Pb+2) ABC transporter
   H2O [cytosol_0] + ATP [cytosol_0] + Pb [cytosol_0] → ADP [cytosol_0] + Phosphate [cytosol_0] + H+ [cytosol_0] + Pb [extracellular_0]
   Genes: Carnobacterium_maltaromaticum_S41_bc36__testmultiplegenomes.RAST.CDS.3617 or Carnobacterium_maltaromaticum_S41_bc36__testmultiplegenomes.RAST.CDS.802 or Carnobacterium_maltaromaticum_S41_bc36__testmultiplegenomes.RAST.CDS.2756 or Carnobacterium_maltaromaticum_S41_bc36__testmultiplegenomes.RAST.CDS.1643 or Carnobacterium_maltaromaticum_S41_bc36__testmultiplegenomes.RAST.CDS.1642 or Carnobacterium_maltaromaticum_S41_bc36__testmultiplegenomes.RAST.CDS.820 or Carnobacterium_maltaromaticum_S41_bc36__testmultiplegenomes.RAST.CDS.1641 or Carnobacterium_maltaromaticum_S41_bc36__testmultiplegenomes.RAST.CDS.819 or Carnobacterium_maltaromaticum_S41_bc36__testmultiplegenomes.RAST.CDS.4066

31. Cadmium translocating P type ATPase, EC 3.6.3.3, 3.6.3.46, 3.A.3.-.-
   H2O [cytosol_0] + ATP [cytosol_0] + Cd2+ [cytosol_0] → ADP [cytosol_0] + Phosphate [cytosol_0] + H+ [cytosol_0] + Cd2+ [extracellular_0]
   Genes: Carnobacterium_maltaromaticum_S41_bc36__testmultiplegenomes.RAST.CDS.802 or Carnobacterium_maltaromaticum_S41_bc36__testmultiplegenomes.RAST.CDS.3617 or Carnobacterium_maltaromaticum_S41_bc36__testmultiplegenomes.RAST.CDS.1642 or Carnobacterium_maltaromaticum_S41_bc36__testmultiplegenomes.RAST.CDS.2756 or Carnobacterium_maltaromaticum_S41_bc36__testmultiplegenomes.RAST.CDS.1643 or Carnobacterium_maltaromaticum_S41_bc36__testmultiplegenomes.RAST.CDS.820 or Carnobacterium_maltaromaticum_S41_bc36__testmultiplegenomes.RAST.CDS.4066 or Carnobacterium_maltaromaticum_S41_bc36__testmultiplegenomes.RAST.CDS.1641 or Carnobacterium_maltaromaticum_S41_bc36__testmultiplegenomes.RAST.CDS.819

32. ATP phosphohydrolase glycerol 3 phosphate importing, EC 3.6.3.20, 7.6.2.j
   H2O [cytosol_0] + ATP [cytosol_0] + Glycerol-3-phosphate [extracellular_0] → ADP [cytosol_0] + Phosphate [cytosol_0] + H+ [cytosol_0] + Glycerol-3-phosphate [cytosol_0]
   Genes: (Carnobacterium_maltaromaticum_S41_bc36__testmultiplegenomes.RAST.CDS.3530 or Carnobacterium_maltaromaticum_S41_bc36__testmultiplegenomes.RAST.CDS.3531) or Carnobacterium_maltaromaticum_S41_bc36__testmultiplegenomes.RAST.CDS.3527 or Carnobacterium_maltaromaticum_S41_bc36__testmultiplegenomes.RAST.CDS.3528 or Carnobacterium_maltaromaticum_S41_bc36__testmultiplegenomes.RAST.CDS.3529

33. nonpolar amino acid transporting ATPase, EC 3.6.3.22
   H2O [cytosol_0] + ATP [cytosol_0] + L-Leucine [extracellular_0] → ADP [cytosol_0] + Phosphate [cytosol_0] + H+ [cytosol_0] + L-Leucine [cytosol_0]
   Genes: Carnobacterium_maltaromaticum_S41_bc36__testmultiplegenomes.RAST.CDS.981 or Carnobacterium_maltaromaticum_S41_bc36__testmultiplegenomes.RAST.CDS.982 or (Carnobacterium_maltaromaticum_S41_bc36__testmultiplegenomes.RAST.CDS.978 or Carnobacterium_maltaromaticum_S41_bc36__testmultiplegenomes.RAST.CDS.977) or (Carnobacterium_maltaromaticum_S41_bc36__testmultiplegenomes.RAST.CDS.979 or Carnobacterium_maltaromaticum_S41_bc36__testmultiplegenomes.RAST.CDS.980) or Carnobacterium_maltaromaticum_S41_bc36__testmultiplegenomes.RAST.CDS.983

34. Branched chain amino acid:H+ symporter (Leucine)
   L-Leucine [extracellular_0] + H+ [extracellular_0] ⇌ L-Leucine [cytosol_0] + H+ [cytosol_0]
   Genes: unknown gene

35. D gluconate transport via proton symport reversible
   H+ [extracellular_0] + GLCN [extracellular_0] ⇌ H+ [cytosol_0] + GLCN [cytosol_0]
   Genes: Carnobacterium_maltaromaticum_S41_bc36__testmultiplegenomes.RAST.CDS.679 or Carnobacterium_maltaromaticum_S41_bc36__testmultiplegenomes.RAST.CDS.680 or Carnobacterium_maltaromaticum_S41_bc36__testmultiplegenomes.RAST.CDS.678

36. arginine/ornithine antiporter (periplasm)
   L-Arginine [extracellular_0] + Ornithine [cytosol_0] ⇌ L-Arginine [cytosol_0] + Ornithine [extracellular_0]
   Genes: Carnobacterium_maltaromaticum_S41_bc36__testmultiplegenomes.RAST.CDS.312 or Carnobacterium_maltaromaticum_S41_bc36__testmultiplegenomes.RAST.CDS.1108 or Carnobacterium_maltaromaticum_S41_bc36__testmultiplegenomes.RAST.CDS.313

37. ARGt2
   H+ [extracellular_0] + L-Arginine [extracellular_0] ⇌ H+ [cytosol_0] + L-Arginine [cytosol_0]
   Genes: unknown gene

38. potassium irreversible transport via proton symporter, EC 2.A.37.-.-
   H+ [extracellular_0] + K+ [extracellular_0] ⇌ H+ [cytosol_0] + K+ [cytosol_0]
   Genes: Carnobacterium_maltaromaticum_S41_bc36__testmultiplegenomes.RAST.CDS.3388

39. nonpolar amino acid transporting ATPase, EC 3.6.3.22
   H2O [cytosol_0] + ATP [cytosol_0] + L-Methionine [extracellular_0] → ADP [cytosol_0] + Phosphate [cytosol_0] + L-Methionine [cytosol_0] + H+ [cytosol_0]
   Genes: ((Carnobacterium_maltaromaticum_S41_bc36__testmultiplegenomes.RAST.CDS.202 or Carnobacterium_maltaromaticum_S41_bc36__testmultiplegenomes.RAST.CDS.1120 or Carnobacterium_maltaromaticum_S41_bc36__testmultiplegenomes.RAST.CDS.1119 or Carnobacterium_maltaromaticum_S41_bc36__testmultiplegenomes.RAST.CDS.3229 or Carnobacterium_maltaromaticum_S41_bc36__testmultiplegenomes.RAST.CDS.3230) and (Carnobacterium_maltaromaticum_S41_bc36__testmultiplegenomes.RAST.CDS.1117 or Carnobacterium_maltaromaticum_S41_bc36__testmultiplegenomes.RAST.CDS.3228 or Carnobacterium_maltaromaticum_S41_bc36__testmultiplegenomes.RAST.CDS.1118)) or (Carnobacterium_maltaromaticum_S41_bc36__testmultiplegenomes.RAST.CDS.1088 or Carnobacterium_maltaromaticum_S41_bc36__testmultiplegenomes.RAST.CDS.1116 or Carnobacterium_maltaromaticum_S41_bc36__testmultiplegenomes.RAST.CDS.3227)

40. L-methionine reversible transport via proton symport
   L-Methionine [extracellular_0] + H+ [extracellular_0] ⇌ H+ [cytosol_0] + L-Methionine [cytosol_0]
   Genes: unknown gene

41. Transport of citrate extracellular, EC 2.A.1.6.-
   H+ [extracellular_0] + Citrate [extracellular_0] ⇌ H+ [cytosol_0] + Citrate [cytosol_0]
   Genes: Carnobacterium_maltaromaticum_S41_bc36__testmultiplegenomes.RAST.CDS.34

42. Choline ABC transport
   H2O [cytosol_0] + ATP [cytosol_0] + Choline sulfate [extracellular_0] → ADP [cytosol_0] + Phosphate [cytosol_0] + H+ [cytosol_0] + Choline sulfate [cytosol_0]
   Genes: Carnobacterium_maltaromaticum_S41_bc36__testmultiplegenomes.RAST.CDS.1667

43. zinc transport via ABC system, EC 3.A.1.15.-, 7.2.2.s
   H2O [cytosol_0] + ATP [cytosol_0] + Zn2+ [extracellular_0] → ADP [cytosol_0] + Phosphate [cytosol_0] + Zn2+ [cytosol_0] + H+ [cytosol_0]
   Genes: (Carnobacterium_maltaromaticum_S41_bc36__testmultiplegenomes.RAST.CDS.693 or Carnobacterium_maltaromaticum_S41_bc36__testmultiplegenomes.RAST.CDS.694) or (Carnobacterium_maltaromaticum_S41_bc36__testmultiplegenomes.RAST.CDS.481 or Carnobacterium_maltaromaticum_S41_bc36__testmultiplegenomes.RAST.CDS.480) or (Carnobacterium_maltaromaticum_S41_bc36__testmultiplegenomes.RAST.CDS.479 or Carnobacterium_maltaromaticum_S41_bc36__testmultiplegenomes.RAST.CDS.478) or Carnobacterium_maltaromaticum_S41_bc36__testmultiplegenomes.RAST.CDS.477

44. choline transport via ABC system
   H2O [cytosol_0] + ATP [cytosol_0] + Choline [extracellular_0] → ADP [cytosol_0] + Phosphate [cytosol_0] + H+ [cytosol_0] + Choline [cytosol_0]
   Genes: Carnobacterium_maltaromaticum_S41_bc36__testmultiplegenomes.RAST.CDS.3129 or Carnobacterium_maltaromaticum_S41_bc36__testmultiplegenomes.RAST.CDS.1667 or Carnobacterium_maltaromaticum_S41_bc36__testmultiplegenomes.RAST.CDS.1668 or Carnobacterium_maltaromaticum_S41_bc36__testmultiplegenomes.RAST.CDS.1670

45. ferrichrome transport via ABC system
   H2O [cytosol_0] + ATP [cytosol_0] + Ferrichrome [extracellular_0] → ADP [cytosol_0] + Phosphate [cytosol_0] + H+ [cytosol_0] + Ferrichrome [cytosol_0]
   Genes: (Carnobacterium_maltaromaticum_S41_bc36__testmultiplegenomes.RAST.CDS.1940 or Carnobacterium_maltaromaticum_S41_bc36__testmultiplegenomes.RAST.CDS.3490 or Carnobacterium_maltaromaticum_S41_bc36__testmultiplegenomes.RAST.CDS.3489) or (Carnobacterium_maltaromaticum_S41_bc36__testmultiplegenomes.RAST.CDS.1455 and Carnobacterium_maltaromaticum_S41_bc36__testmultiplegenomes.RAST.CDS.1453)

Subsystem: Transport